One subsystem of Citrus_sinensis_SEED_model (dengxiao01/model_contorl), a genome-scale metabolic model of Citrus sinensis: 3 reactions and 5 genes.
The model file names no subsystems; reactions are grouped by the subsystem or pathway that their identifiers have in BiGG, VMH, KEGG or MetaCyc, so a group may be only a fragment of its pathway.

1. rxn11040, EC 1.1.1.343, 1.1.1.44
   NAD + 6-Phospho-D-gluconate => NADH + CO2 + D-Ribulose5-phosphate  (cytosol_0)
   Genes: orange1.1g041006m or orange1.1g011394m or orange1.1g011501m or orange1.1g010652m or orange1.1g043238m

2. rxn11040, EC 1.1.1.343, 1.1.1.44
   NAD + 6-Phospho-D-gluconate => NADH + CO2 + D-Ribulose5-phosphate  (stroma_0)
   Genes: orange1.1g041006m or orange1.1g011394m or orange1.1g011501m or orange1.1g010652m or orange1.1g043238m

3. rxn11040, EC 1.1.1.343, 1.1.1.44
   NAD + 6-Phospho-D-gluconate => NADH + CO2 + D-Ribulose5-phosphate  (mitochondria_0)
   Genes: orange1.1g041006m or orange1.1g011394m or orange1.1g011501m or orange1.1g010652m or orange1.1g043238m

Genes: orange1.1g041006m, orange1.1g011394m, orange1.1g011501m, orange1.1g010652m, orange1.1g043238m

Subsystem: heterolactic fermentation